A KEGG organism pathway
Organism: Pantoea sp. MT58 (Prokaryotes > Bacteria > Enterobacteria > Pantoea)
Derived from the reference map by orthology, which does not show that the pathway is active here.
Only part of this genome's gene assignments is listed here.

## Reactions
- 3-[(3aS,4S,5R,7aS)-5-Hydroxy-7a-methyl-1-oxooctahydro-1H-inden-4-yl]-3-oxopropanoyl-CoA => Acetyl-CoA + (3aS,4S,5R,7aS)-5-Hydroxy-7a-methyl-1-oxooctahydro-1H-indene-4-carboxyl-CoA. 3-[(3aS,4S,5R,7aS)-5-Hydroxy-7a-methyl-1-oxooctahydro-1H-inden-4-yl]-3-oxopropanoyl-CoA + CoA <=> (3aS,4S,5R,7aS)-5-Hydroxy-7a-methyl-1-oxooctahydro-1H-indene-4-carboxyl-CoA + Acetyl-CoA (R13479, EC 2.3.1.16). Catalysed by acetyl-CoA acyltransferase: fadI (IAI47_06125), fadA (IAI47_18235).
- 9-Carboxy-6-methyl-3,7-dioxononanoyl-CoA => Acetyl-CoA + 7-Carboxy-4-methyl-5-oxoheptanoyl-CoA. 9-Carboxy-6-methyl-3,7-dioxononanoyl-CoA + CoA <=> 7-Carboxy-4-methyl-5-oxoheptanoyl-CoA + Acetyl-CoA (R13483, EC 2.3.1.16). Catalysed by acetyl-CoA acyltransferase: fadI, fadA.
- 3,24-Dioxocholest-4-en-26-oyl-CoA => Propanoyl-CoA + 3-Oxochol-4-en-24-oyl-CoA. 3,24-Dioxocholest-4-en-26-oyl-CoA + CoA <=> 3-Oxochol-4-en-24-oyl-CoA + Propanoyl-CoA (R13467, EC 2.3.1.16). Catalysed by acetyl-CoA acyltransferase: fadI, fadA.
- 3,22-Dioxochol-4-en-24-oyl-CoA => Acetyl-CoA + 3-Oxopregnene-20-carboxyl-CoA. 3,22-Dioxochol-4-en-24-oyl-CoA + CoA <=> 3-Oxopregnene-20-carboxyl-CoA + Acetyl-CoA (R13471, EC 2.3.1.16). Catalysed by acetyl-CoA acyltransferase: fadI, fadA.

Name of this pathway: Steroid degradation - Pantoea sp. MT58
KEGG pathway pamt00984
Class: Metabolism > Xenobiotics biodegradation and metabolism
